1610491.6 (emmamglass/ProbioticsAndWomensHealth): Pyruvate metabolism
Organism: Lampropedia cohaerens
18 reactions and 27 genes.
The model file names no subsystems; reactions are grouped by the subsystem or pathway that their identifiers have in BiGG, VMH, KEGG or MetaCyc, so a group may be only a fragment of its pathway.
The model names genes by KEGG entries, such as rxy:Rxyl_1123. These are probably homologs, not this organism's own genes.

- (R)-S-Lactoylglutathione + H2O <-> GSH + D-Lactate + H+ in the cytosol. Glyoxalase Ii (EC 3.1.2.6), encoded by rxy:Rxyl_1123 or mela:C6568_07830 or xyk:GT347_02280 or psee:FRP1_23030 or baco:OXB_0901.
- (R)-S-Lactoylglutathione <-> GSH + 2-Oxopropanal in the cytosol. (R)-S-Lactoylglutathione methylglyoxal-lyase (isomerizing) (EC 4.4.1.5), encoded by reh:H16_A2179 or lpil:LIP_2295 or rsb:RS694_05745.
- D-Lactaldehyde + NAD <-> NADH + H+ + 2-Oxopropanal in the cytosol. D-Lactaldehyde Dehydrogenase (EC 1.1.1.21, 1.1.1.78, 1.1.1.79), encoded by asw:CVS48_10010.
- H2O + NAD + 2-Oxopropanal <-> NADH + Pyruvate + 2 H+ in the cytosol. Aldehyde Dehydrogenase (EC 1.2.1.22, 1.2.1.23, 1.2.1.3), encoded by del:DelCs14_0299.
- 2 Cytochrome c3+ + L-Lactate <-> 2 Cytochrome c2+ + Pyruvate + 2 H+ in the cytosol. L-Lactate Dehydrogenase (Ferricytochrome) (EC 1.1.2.3), encoded by cke:B5M06_08490 or ctes:O987_05270 or spiu:SPICUR_03650.
- 2 Cytochrome c3+ + D-Lactate <-> Pyruvate + 2 H+ + 2 Cytochrome c2+ in the cytosol. (R)-Lactate:ferricytochrome-c 2-oxidoreductase (EC 1.1.2.4), encoded by dih:G7047_23350 or rru:Rru_A0442.
- NAD + L-Malate <-> NADH + CO2 + Pyruvate in the cytosol. 'malic' enzyme (EC 1.1.1.38, 1.1.1.39), encoded by cyi:CBM981_0512.
- NAD + D-Lactate <-> NADH + Pyruvate + H+ in the cytosol. D-Lactate Dehydrogenase (EC 1.1.1.28), encoded by pall:UYA_18945.
- NTP + Pyruvate <-> NDP + Phosphoenolpyruvate + H+ in the cytosol. NTP:pyruvate O2-phosphotransferase (EC 2.7.1.40), encoded by cox:E0W60_07560.
- H2O + CO2 + Phosphoenolpyruvate <-> Phosphate + Oxaloacetate + H+ in the cytosol. Phosphoenolpyruvate Carboxylase (EC 4.1.1.31), encoded by amon:H9L24_21420.
- FAD + L-Malate <-> Oxaloacetate + FADH2 in the cytosol. (S)-Malate:(acceptor) oxidoreductase (EC 1.1.5.4), encoded by acti:UA75_05545 or pfib:PI93_015520.
- NADP + L-Malate <-> NADPH + CO2 + Pyruvate in the cytosol. Malate Dehydrogenase (Oxaloacetate Decarboxylating) (Nadp+) (EC 1.1.1.40), encoded by oto:ADJ79_04180 or dih:G7047_01790.
- H2O + ATP + Pyruvate -> Phosphate + AMP + Phosphoenolpyruvate + 3 H+ in the cytosol. ATP:pyruvate, water phosphotransferase (EC 2.7.9.2), encoded by amon:H9L24_08025.
- H2O + NAD + L-Lactaldehyde <-> NADH + 2 H+ + L-Lactate in the cytosol. (S)-lactaldehyde:NAD+ oxidoreductase (EC 1.2.1.-, 1.2.1.21, 1.2.1.22), encoded by del:DelCs14_0299.
- H2O + Acetyl-CoA + Glyoxalate -> CoA + H+ + L-Malate in the cytosol. Malate Synthase (EC 2.3.3.9, 4.1.3.2), encoded by ack:C380_22345.
- ATP + Acetate -> Acetyl adenylate + PPi in the cytosol. ATP:acetate adenylyltransferase (EC 6.2.1.1), encoded by psuw:WQ53_06650.
- CoA + Acetyl adenylate <-> AMP + Acetyl-CoA + H+ in the cytosol. Acetyl Adenylate:Coa Acetyltransferase (EC 6.2.1.1), encoded by psuw:WQ53_06650.
- H2O + Acetyl-CoA -> CoA + Acetate + H+ in the cytosol. Acetyl-CoA hydrolase (EC 3.1.2.1), encoded by rle:pRL90030.

Genes: rxy:Rxyl_1123, mela:C6568_07830, xyk:GT347_02280, psee:FRP1_23030, baco:OXB_0901, cke:B5M06_08490, ctes:O987_05270, spiu:SPICUR_03650, acti:UA75_05545, pfib:PI93_015520, ack:C380_22345, psuw:WQ53_06650, dih:G7047_23350, rru:Rru_A0442, cyi:CBM981_0512, pall:UYA_18945, reh:H16_A2179, lpil:LIP_2295, rsb:RS694_05745, cox:E0W60_07560, asw:CVS48_10010, amon:H9L24_21420, del:DelCs14_0299, oto:ADJ79_04180, dih:G7047_01790, rle:pRL90030, amon:H9L24_08025